AGORA2 Lactobacillus plantarum 16: Aminosugar metabolism
Organism: Lactobacillus plantarum 16
15 reactions and 25 genes.
Reactions are grouped by the subsystem they have in other AGORA2 strains.

1. UDPglucosamine 4-epimerase (G4E)
   UDP-glucosamine <=> UDP-galactosamine  (cytoplasm)
   Genes: LP16_RS02765 or LP16_RS15360 or LP16_RS08200 or LP16_RS13620

2. UDP-N-Acetylglucosamine Diphosphorylase (UAGDP), EC 2.7.7.23
   N-Acetyl-D-glucosamine 1-phosphate + H+ + UTP => Diphosphate + UDP-N-acetyl-alpha-D-glucosamine(2-)  (cytoplasm)
   Genes: 1327988.3.429_5_4.peg

3. UDP-N-acetylglucosamine 2-epimerase (UAG2E), EC 5.1.3.14
   UDP-N-acetyl-alpha-D-glucosamine(2-) <=> UDP-N-acetyl-D-mannosamine  (cytoplasm)
   Genes: LP16_RS04710 or WP_015640196.1

4. beta-1,4-N-acetylmannosaminyltransferase (UACMAMAT), EC 2.4.1.187
   UDP-N-acetyl-D-mannosamine + Undecaprenyl diphospho N-acetyl-glucosamine <=> N-Acetyl-beta-D-mannosaminyl-1,4-N-acetyl-D- glucosaminyldiphosphoundecaprenol + H+ + UDP  (cytoplasm)
   Genes: LP16_RS02430

5. UDP-N-acetyl-D-glucosamine 2-epimerase (Hydrolysis) (UAG2EMA), EC 3.2.1.183, 5.1.3.14, 5.1.3.7
   H2O + UDP-N-acetyl-alpha-D-glucosamine(2-) <=> N-acetyl-D-mannosamine + H+ + UDP  (cytoplasm)
   Genes: LP16_RS04710 or WP_015640196.1

6. N-acetylneuraminate synthase (ACNAMS), EC 2.5.1.56, 4.1.3.19
   N-acetyl-D-mannosamine + H2O + Phosphoenolpyruvate => N-acetylneuraminate + phosphate  (cytoplasm)
   Genes: metK [WP_003644222.1]

7. N-Acetylneuraminate lyase (ACNML), EC 4.1.3.3
   N-acetylneuraminate => N-acetyl-D-mannosamine + Pyruvate  (cytoplasm)
   Genes: LP16_RS13925 or WP_003646215.1 or WP_003646215.1 or LP16_RS13925

8. N-Acetyl-D-Mannosamine Kinase (AMANK), EC 2.7.1.60
   N-acetyl-D-mannosamine + ATP => N-acetyl-D-mannosamine 6-phosphate(2-) + ADP + H+  (cytoplasm)
   Genes: LP16_RS11730 or LP16_RS13920

9. N-Acetylneuraminate 9-Phosphate Pyruvate-Lyase (Pyruvate-Phosphorylating) (ACNAM9PL), EC 2.5.1.57
   N-acetyl-D-mannosamine 6-phosphate(2-) + H2O + Phosphoenolpyruvate => N-Acetylneuraminate 9-phosphate + phosphate  (cytoplasm)
   Genes: metK [WP_003644222.1]

10. N-acetylmannosamine 6-phosphate epimerase (AMANAPEr), EC 5.1.3.9
   N-acetyl-D-mannosamine 6-phosphate(2-) <=> N-acetyl-D-glucosamine 6-phosphate(2-)  (cytoplasm)
   Genes: WP_015641133.1 or LP16_RS13930

11. N-Acetylglucosamine-6-Phosphate Deacetylase (AGDC), EC 3.5.1.25
   N-acetyl-D-glucosamine 6-phosphate(2-) + H2O => Acetate + D-Glucosamine 6-phosphate  (cytoplasm)
   Genes: nagA [WP_003644997.1] or LP16_RS02420

12. Glucosamine-6-Phosphate Deaminase (G6PDA), EC 3.5.99.6
   D-Glucosamine 6-phosphate + H2O => D-Fructose 6-phosphate + Ammonium  (cytoplasm)
   Genes: C7M33_RS07290 [WP_003641817.1] or LP16_RS00990

13. Glutamine-Fructose-6-Phosphate Transaminase (GF6PTA), EC 2.6.1.16
   D-Fructose 6-phosphate + L-glutamine => D-Glucosamine 6-phosphate + L-glutamate  (cytoplasm)
   Genes: 1327988.3.2696.peg or 1327988.3.670.peg

14. UDP-N-Acetylglucosamine 4-Epimerase (UAG4E), EC 5.1.3.7
   UDP-N-acetyl-alpha-D-glucosamine(2-) <=> UDP-N-acetyl-D-galactosamine(2-)  (cytoplasm)
   Genes: LP16_RS13620 or LP16_RS15360 or LP16_RS08200 or LP16_RS02765

15. UDP-N-acetylglucosamine 1-carboxyvinyltransferase (EC 2.5.1.7) (UAGCVT_r)
   Phosphoenolpyruvate + UDP-N-acetyl-alpha-D-glucosamine(2-) <=> phosphate + UDP-N-acetyl-3-O-(1-carboxyvinyl)-D-glucosamine  (cytoplasm)
   Genes: WP_003645417.1 or C7M33_RS08505 [WP_003642050.1] or LP16_RS02130 or LP16_RS09380